C_beijerinckii_791 (DriesClose/Validation-PaRMMoSaHN): incomplete reductive TCA cycle
Organism: an organism or community that the file does not name
14 reactions and 19 genes.

reaction | equation | compartment | EC | gene rule | PMID
rxn00799_c0: (S)-malate hydro-lyase (fumarate-forming) | L-Malate <-> H2O + Fumarate | cytosol | 4.2.1.2 | HFBJIN_12180 or HFBJIN_16740 or HFBJIN_16900 | -
rxn08527_c0: fumarate reductase | Fumarate + Menaquinol 8 -> Succinate + Menaquinone 8 | cytosol | 1.3.5.4 | HFBJIN_04425 and (HFBJIN_10700 or HFBJIN_10705) and HFBJIN_19330 and HFBJIN_21305 | -
rxn00285_c0: Succinate:CoA ligase (ADP-forming) | ATP + CoA + Succinate <-> Phosphate + ADP + Succinyl-CoA | cytosol | 6.2.1.5 | (HFBJIN_13680 or HFBJIN_15120 or HFBJIN_19625) and (HFBJIN_15125 or HFBJIN_19620) | -
rxn31312_c0: 2-oxoglutarate synthase | H+ + CO2 + Succinyl-CoA + 2 Reducedferredoxin <-> 2-Oxoglutarate + CoA + 2 Oxidizedferredoxin | cytosol | 1.2.7.3, 1.2.7.9 | HFBJIN_18715 and HFBJIN_20665 | -
rxn05938_c0: pyruvate ferredoxin oxidoreductase | H+ + CO2 + Acetyl-CoA + 2 Reducedferredoxin <-> Pyruvate + CoA + 2 Oxidizedferredoxin | cytosol | 1.2.7.1, 1.2.7.2 | HFBJIN_07865 | -
rxn00250_c0: Pyruvate:carbon-dioxide ligase (ADP-forming) | Pyruvate + ATP + H2CO3 -> Phosphate + H+ + ADP + Oxaloacetate | cytosol | 6.4.1.1 | HFBJIN_25400 | -
rxn10951_c0: PDH2 | 2 H+ + Pyruvate + CoA + FMN -> CO2 + Acetyl-CoA + FMNH2 | cytosol | 1.2.7.1, 1.2.7.2 | HFBJIN_07865 | -
rxn05940_c0: 2-oxobutanoate:ferredoxin 2-oxidoreductase (CoA-propionylating) | CoA + 2-Oxobutyrate + 2 Oxidizedferredoxin -> H+ + CO2 + Propionyl-CoA + 2 Reducedferredoxin | cytosol | 1.2.7.1, 1.2.7.2 | HFBJIN_10270 or HFBJIN_19340 | -
rxn09272_c0: fumarate reductase complex (i.e. FRD, involved in anaerobic respiration, repressed in aerobic respiration) | Succinate + Ubiquinone-8 -> Fumarate + Ubiquinol-8 | cytosol | 1.3.5.1 | HFBJIN_04425 | -
rxn08528_c0: fumarate reductase | Fumarate + 2-Demethylmenaquinol 8 -> Succinate + 2-Demethylmenaquinone 8 | cytosol | 1.3.5.4 | HFBJIN_04425 and (HFBJIN_10700 or HFBJIN_10705) and HFBJIN_19330 and HFBJIN_21305 | -
rxn09417_c0: Succinic dehydrogenase | Succinate + Ubiquinone-6 -> Fumarate + Ubiquinol-6 | cytosol | 1.3.5.1 | HFBJIN_04425 | -
rxn13706_c0: succinate dehydrogenase (menaquinol 7:0 proton) | Fumarate [cytosol] + mql7 [extracellular space] <-> Succinate [cytosol] + Menaquinone 7 [extracellular space] | several | 1.3.5.4 | HFBJIN_04425 and (HFBJIN_10700 or HFBJIN_10705) and HFBJIN_19330 and HFBJIN_21305 | -
rxn13707_c0: succinate dehydrogenase (methylmenaquinol 7: 0proton) | Fumarate [cytosol] + methymenaquinol 7 [extracellular space] -> Succinate [cytosol] + methylmenaquinone 7 [extracellular space] | several | 1.3.5.4 | HFBJIN_04425 and (HFBJIN_10700 or HFBJIN_10705) and HFBJIN_19330 and HFBJIN_21305 | -
rxn01731_c0: Itaconate:CoA ligase (ADP-forming) | H+ + ATP + CoA + Itaconate <-> Phosphate + ADP + Itaconyl-CoA | cytosol | 6.2.1.5 | (HFBJIN_13680 or HFBJIN_15120 or HFBJIN_19625) and (HFBJIN_15125 or HFBJIN_19620) | -

Genes: HFBJIN_25400, HFBJIN_13680, HFBJIN_15120, HFBJIN_19625, HFBJIN_15125, HFBJIN_19620, HFBJIN_12180, HFBJIN_16740, HFBJIN_16900, HFBJIN_07865, HFBJIN_10270, HFBJIN_19340, HFBJIN_04425, HFBJIN_10700, HFBJIN_10705, HFBJIN_19330, HFBJIN_21305, HFBJIN_18715, HFBJIN_20665